Carbon metabolism - Marinicellulosiphila megalodicopiae
KEGG pathway mmeg01200
Organism: Marinicellulosiphila megalodicopiae (Prokaryotes > Bacteria > other Gammaproteobacteria > Marinicellulosiphila)
Projected from a reference pathway through KEGG orthologs, so not all of it need apply to this organism.
Only part of this genome's gene assignments is listed here.
Class: Pathway map

Citrate cycle, first carbon oxidation, oxaloacetate => 2-oxoglutarate (module M00010, complete in this genome)
1. Oxaloacetate + Acetyl-CoA <=> Citrate. Citrate + CoA <=> Acetyl-CoA + H2O + Oxaloacetate (R00351, EC 2.3.3.1). Catalysed by citrate synthase: TYM08_P2882.
2. Citrate => Isocitrate. Citrate <=> cis-Aconitate + H2O (R01325, EC 4.2.1.3). Catalysed by aconitate hydratase 2 / 2-methylisocitrate dehydratase: TYM08_P1975. Then: Isocitrate <=> cis-Aconitate + H2O (R01900, EC 4.2.1.3). Catalysed by aconitate hydratase 2 / 2-methylisocitrate dehydratase: TYM08_P1975. Alternatively: Citrate <=> Isocitrate (R01324, EC 4.2.1.3). Catalysed by aconitate hydratase 2 / 2-methylisocitrate dehydratase: TYM08_P1975.
3. Isocitrate => 2-Oxoglutarate. Isocitrate + NADP+ <=> Oxalosuccinate + NADPH + H+ (R01899, EC 1.1.1.42). Catalysed by isocitrate dehydrogenase: TYM08_P1399. Then: Oxalosuccinate <=> 2-Oxoglutarate + CO2 (R00268, EC 1.1.1.42). Catalysed by isocitrate dehydrogenase: TYM08_P1399. Alternatively: Isocitrate + NADP+ <=> 2-Oxoglutarate + CO2 + NADPH + H+ (R00267, EC 1.1.1.42). Catalysed by isocitrate dehydrogenase: TYM08_P1399.

Further reactions
Acetyl-CoA => Malonyl-CoA. ATP + Acetyl-CoA + HCO3- <=> ADP + Orthophosphate + Malonyl-CoA (R00742, EC 6.4.1.2). Catalysed by acetyl-CoA carboxylase, biotin carboxylase subunit: TYM08_P0740.
Succinate <=> Fumarate. Quinone + Succinate <=> Hydroquinone + Fumarate (R02164, EC 1.3.5.1). Catalysed by succinate dehydrogenase flavoprotein subunit: TYM08_P2879.
Succinate <=> Succinyl-CoA. ATP + Succinate + CoA <=> ADP + Orthophosphate + Succinyl-CoA (R00405, EC 6.2.1.5). Catalysed by succinyl-CoA synthetase alpha subunit: TYM08_P2873.
3-Phospho-D-glycerate <=> 3-Phospho-D-glyceroyl phosphate. ATP + 3-Phospho-D-glycerate <=> ADP + 3-Phospho-D-glyceroyl phosphate (R01512, EC 2.7.2.3). Catalysed by phosphoglycerate kinase: TYM08_P0272.
D-Erythrose 4-phosphate + D-Fructose 6-phosphate <=> Sedoheptulose 7-phosphate + D-Glyceraldehyde 3-phosphate. Sedoheptulose 7-phosphate + D-Glyceraldehyde 3-phosphate <=> D-Erythrose 4-phosphate + D-Fructose 6-phosphate (R08575, EC 2.2.1.2). Catalysed by transaldolase: TYM08_P1282.
D-Ribose 5-phosphate <=> D-Ribulose 5-phosphate (R01056, EC 5.3.1.6). Catalysed by ribose 5-phosphate isomerase B: TYM08_P1020.
alpha-D-Glucose 6-phosphate <=> D-Fructose 6-phosphate (R13199, EC 5.3.1.9). Catalysed by glucose-6-phosphate isomerase: TYM08_P0744.
Glycine => Ammonia. Glycine + Tetrahydrofolate + NAD+ <=> 5,10-Methylenetetrahydrofolate + Ammonia + CO2 + NADH + H+ (R01221, EC 1.4.1.27). Catalysed by glycine cleavage system H protein: TYM08_P0991.
beta-D-Glucose 6-phosphate => D-Glucono-1,5-lactone 6-phosphate. beta-D-Glucose 6-phosphate + NADP+ <=> D-Glucono-1,5-lactone 6-phosphate + NADPH + H+ (R02736, EC 1.1.1.363, 1.1.1.49). Catalysed by glucose-6-phosphate 1-dehydrogenase: TYM08_P1842.
beta-D-Glucose 6-phosphate => D-Glucono-1,5-lactone 6-phosphate. beta-D-Glucose 6-phosphate + NAD+ <=> D-Glucono-1,5-lactone 6-phosphate + NADH + H+ (R10907, EC 1.1.1.363). Catalysed by glucose-6-phosphate 1-dehydrogenase: TYM08_P1842.
O-Phospho-L-serine => L-Serine. O-Phospho-L-serine + H2O <=> L-Serine + Orthophosphate (R00582, EC 3.1.3.3). Catalysed by phosphoserine phosphatase: TYM08_P3380.
(Z)-But-2-ene-1,2,3-tricarboxylate <=> (2S,3R)-3-Hydroxybutane-1,2,3-tricarboxylate. (2S,3R)-3-Hydroxybutane-1,2,3-tricarboxylate <=> (Z)-But-2-ene-1,2,3-tricarboxylate + H2O (R04425, EC 4.2.1.99). Catalysed by aconitate hydratase 2 / 2-methylisocitrate dehydratase: TYM08_P1975.
Pyruvate => Acetyl-CoA. Pyruvate + CoA + NAD+ <=> Acetyl-CoA + CO2 + NADH + H+ (R00209, EC 1.2.1.104). Catalysed by pyruvate dehydrogenase E1 component: TYM08_P2323.
2-Oxoglutarate => Succinyl-CoA. 2-Oxoglutarate + CoA + NAD+ <=> Succinyl-CoA + CO2 + NADH + H+ (R08549, EC 1.2.1.105). Catalysed by 2-oxoglutarate dehydrogenase E1 component: TYM08_P2877.
alpha-D-Glucose 6-phosphate <=> beta-D-Fructose 6-phosphate (R02740, EC 5.3.1.9). Catalysed by glucose-6-phosphate isomerase: TYM08_P0744.
Formaldehyde => Formate. S-Formylglutathione + H2O <=> Formate + Glutathione (R00527, EC 3.1.2.12). Catalysed by S-formylglutathione hydrolase: TYM08_P3308.

Modules complete in this genome
Citrate cycle, first carbon oxidation, oxaloacetate => 2-oxoglutarate (M00010)
Citrate cycle, second carbon oxidation, 2-oxoglutarate => oxaloacetate (M00011)
Glycolysis, core module involving three-carbon compounds (M00002)
Glycolysis (Embden-Meyerhof pathway), glucose => pyruvate (M00001)
Pentose phosphate pathway, non-oxidative phase, fructose-6P => ribose-5P (M00007)
Entner-Doudoroff pathway, glucose-6P => glyceraldehyde-3P + pyruvate (M00008)
